A KEGG organism pathway
Organism: Rossellomorea marisflavi (Prokaryotes > Bacteria > Bacilli > Rossellomorea)
Projected from a reference pathway through KEGG orthologs, so not all of it need apply to this organism.

[Reactions]
- Nitrite => Ammonia. Ammonia + 2 H2O + 6 Oxidized ferredoxin <=> Nitrite + 6 Reduced ferredoxin + 6 H+ (R00790, EC 1.7.7.1). Catalysed by ferredoxin-nitrite reductase: D5E69_12030.

Name of this pathway: Nitrogen cycle - Rossellomorea marisflavi
KEGG pathway rmf01310
Class: Pathway map
